Vitamin B6 metabolism in Lactiplantibacillus plantarum JDM1
Subsystem of Lactobacillus plantarum JDM1 (Tjmoutinho/Lactobacillus), a genome-scale metabolic model of Lactiplantibacillus plantarum JDM1. It holds 7 reactions and 4 genes.
The model file names no subsystems; reactions are grouped by the subsystem or pathway that their identifiers have in BiGG, VMH, KEGG or MetaCyc, so a group may be only a fragment of its pathway.

- H2O + NAD + D-Erythrose4-phosphate => NADH + 2 H+ + 4-Phosphoerythronate in the cytosol. D-erythrose 4-phosphate:NAD+ oxidoreductase (EC 1.2.1.72), encoded by 644042_._3_._peg_._651.
- ATP + Pyridoxal <=> ADP + Pyridoxal phosphate + H+ in the cytosol. ATP:pyridoxal 5'-phosphotransferase (EC 2.7.1.35), encoded by 644042_._3_._peg_._464.
- H2O + 4-(Phosphonooxy)-threonine => Phosphate + 4-Hydroxy-L-threonine in the cytosol. O-Phospho-4-hydroxy-L-threonine phospho-lyase (adding water) (EC 4.2.3.1), encoded by 644042_._3_._peg_._2233.
- ATP + Pyridoxol <=> ADP + H+ + Pyridoxine phosphate in the cytosol. ATP:pyridoxine 5'-phosphotransferase (EC 2.7.1.-, 2.7.1.35), encoded by 644042_._3_._peg_._464.
- ATP + PM <=> ADP + H+ + Pyridoxamine phosphate in the cytosol. ATP:pyridoxal 5'-phosphotransferase (EC 2.7.1.35), encoded by 644042_._3_._peg_._464.
- 2-Oxoglutarate + 4-(Phosphonooxy)-threonine <=> L-Glutamate + 2-Oxo-3-hydroxy-4-phosphobutanoate in the cytosol. O-Phospho-4-hydroxy-L-threonine:2-oxoglutarate aminotransferase (EC 2.6.1.52), encoded by 644042_._3_._peg_._187.
- L-Glutamine + Glyceraldehyde3-phosphate + D-Ribulose5-phosphate => 3 H2O + Phosphate + Pyridoxal phosphate + L-Glutamate + H+ in the cytosol. Pyridoxal 5-phosphate synthase, no gene assigned.